One subsystem of 1247414.3 (emmamglass/PATHGENN), a genome-scale metabolic model of Neisseria gonorrhoeae NG-k51.05: 20 reactions and 25 genes.
The model file names no subsystems; reactions are grouped by the subsystem or pathway that their identifiers have in BiGG, VMH, KEGG or MetaCyc, so a group may be only a fragment of its pathway.
Gene identifiers with a prefix, such as ngk:NGK_2531, appear to be sequence matches in KEGG and can belong to other species.

1. D-Glycero-Alpha-D-Manno-Heptose 1,7-Bisphosphate 7-Phosphohydrolase, EC 3.1.3.83
   (5R)-5-[(1R)-1-hydroxy-2-(phosphonatooxy)ethyl]-1-O-phosphonato-alpha-D-lyxopyranose + H2O ⇌ 1-O-phosphonato-D-glycero-alpha-D-manno-heptopyranose + Phosphate  (cytosol)
   Genes: ngk:NGK_2531

2. 2-Dehydro-3-deoxy-D-octonate-8-phosphate, EC 2.5.1.55, 4.1.2.16
   H2O + Phosphoenolpyruvate + D-Arabinose5-phosphate → 3-Deoxy-D-manno-octulosonate8-phosphate + Phosphate  (cytosol)
   Genes: ngo:NGO0619

3. 3-Deoxy-Manno-Octulosonate-8-Phosphatase, EC 3.1.3.45
   H2O + 3-Deoxy-D-manno-octulosonate8-phosphate → Phosphate + KDO  (cytosol)
   Genes: ngo:NGO1608

4. CTP:3-deoxy-D-manno-octulosonate cytidylyltransferase, EC 2.7.7.38
   KDO + CTP → CMP-KDO + PPi + H+  (cytosol)
   Genes: lyj:FKV23_08795 or ngo:NGO0245

5. Cmp-3-Deoxy-D-Manno-Oct-2-Ulosonate:(Kdo)-Lipid Iva 3-Deoxy-D-Manno-Oct-2-Ulosonate Transferase, EC 2.4.99.13
   CMP-KDO + KDO-lipid IV(A) ⇌ kdo2-lipid iva + CMP + H+  (cytosol)
   Genes: hhl:Halha_2401 or ngk:NGK_2338 or hor:Hore_18890

6. LAUROYLACYLTRAN-RXN, EC 2.3.1.-, 2.3.1.241
   kdo2-lipid iva + Dodecanoyl-ACP ⇌ Lauroyl-KDO2-lipid IV(A) + ACP  (cytosol)
   Genes: ngk:NGK_0206 or ngo:NGO0105

7. Endotoxin Synthesis (myristoyl transferase), EC 2.3.1.-
   kdo2-lipid a + ACP ⇌ Lauroyl-KDO2-lipid IV(A) + Myristoyl-ACP  (cytosol)
   Genes: btrh:F543_17070

8. (3R)-3-Hydroxymyristoyl-[Acyl-Carrier Protein]:Udp-3-O-[(3R)-3-Hydroxymyristoyl]-Alpha-D-Glucosamine N-Acetyltransferase, EC 2.3.1.191
   UDP-2,3-bis(3-hydroxytetradecanoyl)glucosamine + ACP ⇌ UDP-3-O-(beta-hydroxymyristoyl)-D-glucosamine + HMA  (cytosol)
   Genes: ngk:NGK_2471

9. LpxC deacetylase, EC 3.5.1.108
   H2O + UDP-3-O-(beta-hydroxymyristoyl)-N-acetylglucosamine ⇌ Acetate + UDP-3-O-(beta-hydroxymyristoyl)-D-glucosamine  (cytosol)
   Genes: bhd:BHYOB78_09730 or ngo:NGO2065

10. (R)-3-Hydroxytetradecanoly-[Acyl-Carrier-Protein]:Udp-N-Acetyl-Glucosamine 3-O-(3-Hydroxytetradecanoyl)Transferase, EC 2.3.1.129
   UDP-N-acetylglucosamine + H+ + HMA ⇌ UDP-3-O-(beta-hydroxymyristoyl)-N-acetylglucosamine + ACP  (cytosol)
   Genes: ngo:NGO1806 or don:BSK21_06960

11. Cmp-3-Deoxy-D-Manno-Oct-2-Ulosonate:Lipid Iva 3-Deoxy-D-Manno-Oct-2-Ulosonate Transferase, EC 2.4.99.12
   Lipid IV(A) + CMP-KDO ⇌ KDO-lipid IV(A) + CMP + H+  (cytosol)
   Genes: hhl:Halha_2401 or ngk:NGK_2338 or hor:Hore_18890

12. Udp-2,3-Diacylglucosamine Pyrophosphatase, EC 3.6.1.54
   H2O + UDP-2,3-bis(3-hydroxytetradecanoyl)glucosamine → 2 H+ + UMP + Lipid X  (cytosol)
   Genes: ngo:NGO1448

13. Udp-2,3-Bis(3-Hydroxytetradecanoyl)Glucosamine:2,3-Bis-(3-Hydroxytetradecanoyl)-Alpha-D-Glucosaminyl-1-Phosphate 2,3-Bis(3-Hydroxytetradecanoyl)-Glucosaminyltransferase, EC 2.4.1.182
   Lipid X + UDP-2,3-bis(3-hydroxytetradecanoyl)glucosamine ⇌ Lipid A disaccharide + UDP  (cytosol)
   Genes: ngo:NGO1782 or bacc:BRDCF_p905

14. Lipid-A 4'-Kinase, EC 2.7.1.130
   ATP + Lipid A disaccharide ⇌ ADP + H+ + Lipid IV(A)  (cytosol)
   Genes: ngo:NGO0242 or vei:Veis_4893

15. sedoheptulose 7-phosphate isomerase, EC 5.3.1.28
   Sedoheptulose7-phosphate ⇌ D-Glycero-D-manno-heptose7-phosphate  (cytosol)
   Genes: ngo:NGO1986

16. D-glycero-D-manno-heptose 7-phosphate kinase, EC 2.7.1.167
   D-Glycero-D-manno-heptose7-phosphate + ATP ⇌ ADP + H+ + D-Glycero-D-manno-heptose1-7-bisphosphate  (cytosol)
   Genes: ngo:NGO0402

17. D-Glycero-Beta-D-Manno-Heptose 1,7-Bisphosphate 7-Phosphohydrolase, EC 3.1.3.82
   D-Glycero-D-manno-heptose1-7-bisphosphate + H2O ⇌ D-Glycero-D-manno-heptose1-phosphate + Phosphate  (cytosol)
   Genes: ngk:NGK_2531

18. D-glycero-D-manno-hepose 1-phosphate adenyltransferase, EC 2.7.7.70
   ATP + D-Glycero-D-manno-heptose1-phosphate → ADP-D-glycero-D-manno-heptose + PPi  (cytosol)
   Genes: ngk:NGK_2239

19. ADP-D-glycero-D-manno-heptose 6-epimerase, EC 5.1.3.20
   ADP-D-glycero-D-manno-heptose ⇌ ADP-L-glycero-D-manno-heptose  (cytosol)
   Genes: ngk:NGK_0565

20. D-glycero-alpha-D-manno-heptose 7-phosphate aldose-ketose-isomerase, EC 5.3.1.28
   Sedoheptulose7-phosphate ⇌ (5R)-5-[(1R)-1-hydroxy-2-(phosphonatooxy)ethyl]-alpha-D-lyxopyranose  (cytosol)
   Genes: ngo:NGO1986

Subsystem: Lipopolysaccharide biosynthesis